Treponema_bryantii_NK4A124_[TrebryNK4A124_FD] (thh32/MiMiC2): fatty acid elongation -- saturated
Organism: Treponema bryantii NK4A124
30 reactions and 4 genes.

- NADP + R-3-hydroxypalmitoyl-acyl-carrierprotein- ⇌ H+ + NADPH + 3-oxohexadecanoyl-acp in the cytosol. (3R)-3-Hydroxypalmitoyl-[acyl-carrier-protein]:NADP+ oxidoreductase (EC 1.1.1.100), encoded by scaffold00007_168353_167583.
- NADP + D-3-Hydroxyhexanoyl-[acp] ⇌ H+ + NADPH + 3-Oxohexanoyl-[acp] in the cytosol. (3R)-3-Hydroxyhexanoyl-[acyl-carrier-protein]:NADP+ oxidoreductase (EC 1.1.1.100), encoded by scaffold00007_168353_167583.
- NADP + (R)-3-Hydroxybutanoyl-[acyl-carrier protein] ⇌ H+ + NADPH + Acetoacetyl-ACP in the cytosol. (3R)-3-Hydroxybutanoyl-[acyl-carrier protein]:NADP+ oxidoreductase (EC 1.1.1.100), encoded by scaffold00007_168353_167583.
- NADP + D-3-Hydroxydodecanoyl-[acp] ⇌ H+ + NADPH + 3-oxododecanoyl-acp in the cytosol. (3R)-3-Hydroxydodecanoyl-[acyl-carrier-protein]:NADP+ oxidoreductase (EC 1.1.1.100), encoded by scaffold00007_168353_167583.
- NADP + (R)-3-Hydroxyoctanoyl-[acyl-carrier protein] ⇌ H+ + NADPH + 3-oxooctanoyl-acp in the cytosol. (3R)-3-Hydroxyoctanoyl-[acyl-carrier-protein]:NADP+ oxidoreductase (EC 1.1.1.100), encoded by scaffold00007_168353_167583.
- NADP + HMA ⇌ H+ + NADPH + 3-oxotetradecanoyl-acp in the cytosol. (3R)-3-Hydroxytetradecanoyl-[acyl-carrier-protein]:NADP+ oxidoreductase (EC 1.1.1.100), encoded by scaffold00007_168353_167583.
- H+ + Octanoyl-ACP + Malonyl-acyl-carrierprotein- → CO2 + 3-oxodecanoyl-acp + ACP in the cytosol. Octanoyl-[acyl-carrier protein]:malonyl-[acyl-carrier-protein] C-acyltransferase (decarboxylating) (EC 2.3.1.179, 2.3.1.41), encoded by scaffold00002_371458_372717 or scaffold00010_36186_34948 or scaffold00018_9878_8634.
- H+ + NADPH + 3-oxodecanoyl-acp → NADP + (R)-3-Hydroxydecanoyl-[acyl-carrier protein] in the cytosol. (3R)-3-Hydroxydecanoyl-[acyl-carrier-protein]:NADP+ oxidoreductase (EC 1.1.1.100), encoded by scaffold00007_168353_167583.
- H+ + Malonyl-acyl-carrierprotein- + Myristoyl-ACP → CO2 + 3-oxohexadecanoyl-acp + ACP in the cytosol. Tetradecanoyl-[acyl-carrier protein]:malonyl-[acyl-carrier-protein] C-acyltransferase (decarboxylating) (EC 2.3.1.179, 2.3.1.41), encoded by scaffold00002_371458_372717 or scaffold00010_36186_34948 or scaffold00018_9878_8634.
- H+ + Malonyl-acyl-carrierprotein- + Dodecanoyl-ACP → CO2 + 3-oxotetradecanoyl-acp + ACP in the cytosol. dodecanoyl-[acyl-carrier-protein]:malonyl-[acyl-carrier-protein] C-acyltransferase (decarboxylating) (EC 2.3.1.179, 2.3.1.41), encoded by scaffold00002_371458_372717 or scaffold00010_36186_34948 or scaffold00018_9878_8634.
- H+ + Malonyl-acyl-carrierprotein- + Butyryl-ACP → CO2 + 3-Oxohexanoyl-[acp] + ACP in the cytosol. butyryl-[acyl-carrier protein]:malonyl-[acyl-carrier-protein] C-acyltransferase (decarboxylating) (EC 2.3.1.179, 2.3.1.41), encoded by scaffold00002_371458_372717 or scaffold00010_36186_34948 or scaffold00018_9878_8634.
- H+ + Malonyl-acyl-carrierprotein- + Decanoyl-ACP → CO2 + 3-oxododecanoyl-acp + ACP in the cytosol. Decanoyl-[acyl-carrier protein]:malonyl-[acyl-carrier-protein] C-acyltransferase (decarboxylating) (EC 2.3.1.179, 2.3.1.41), encoded by scaffold00002_371458_372717 or scaffold00010_36186_34948 or scaffold00018_9878_8634.
- H+ + Malonyl-acyl-carrierprotein- + Hexanoyl-ACP → CO2 + 3-oxooctanoyl-acp + ACP in the cytosol. hexanoyl-[acyl-carrier protein]:malonyl-[acyl-carrier-protein] C-acyltransferase (decarboxylating) (EC 2.3.1.179, 2.3.1.41), encoded by scaffold00002_371458_372717 or scaffold00010_36186_34948 or scaffold00018_9878_8634.
- H+ + Malonyl-acyl-carrierprotein- + cis-dec-3-enoyl-[acyl-carrier protein] → CO2 + ACP + 3-oxo-cis-dodec-5-enoyl-[acyl-carrier protein] in the cytosol. 3-oxoacyl-[acyl-carrier-protein] synthase (n-C12:1) (EC 2.3.1.179, 2.3.1.41), encoded by scaffold00002_371458_372717 or scaffold00010_36186_34948 or scaffold00018_9878_8634.
- H+ + NADPH + 3-oxo-cis-dodec-5-enoyl-[acyl-carrier protein] ⇌ NADP + (R)-3-hydroxy-cis-dodec-5-enoyl-[acyl-carrier protein] in the cytosol. 3-oxoacyl-[acyl-carrier-protein] reductase (n-C12:1) (EC 1.1.1.100), encoded by scaffold00007_168353_167583.
- H+ + Malonyl-acyl-carrierprotein- + cis-dodec-5-enoyl-[acyl-carrier protein] → CO2 + ACP + 3-oxo-cis-myristol-7-eoyl-[acyl-carrier protein] in the cytosol. 3-oxoacyl-[acyl-carrier-protein] synthase (n-C14:1) (EC 2.3.1.179, 2.3.1.41), encoded by scaffold00002_371458_372717 or scaffold00010_36186_34948 or scaffold00018_9878_8634.
- H+ + NADPH + 3-oxo-cis-myristol-7-eoyl-[acyl-carrier protein] ⇌ NADP + (R)-3-hydroxy-cis-myristol-7-eoyl-[acyl-carrier protein] in the cytosol. 3-oxoacyl-[acyl-carrier-protein] reductase (n-C14:1) (EC 1.1.1.100), encoded by scaffold00007_168353_167583.
- H+ + Malonyl-acyl-carrierprotein- + Tetradecenoyl-ACP → CO2 + ACP + 3-oxo-cis-palm-9-eoyl-[acyl-carrier protein] in the cytosol. 3-oxoacyl-[acyl-carrier-protein] synthase (n-C16:1) (EC 2.3.1.179, 2.3.1.41), encoded by scaffold00002_371458_372717 or scaffold00010_36186_34948 or scaffold00018_9878_8634.
- H+ + NADPH + 3-oxo-cis-palm-9-eoyl-[acyl-carrier protein] ⇌ NADP + (R)-3-hydroxy-cis-palm-9-eoyl-[acyl-carrier protein] in the cytosol. 3-oxoacyl-[acyl-carrier-protein] reductase (n-C16:1) (EC 1.1.1.100), encoded by scaffold00007_168353_167583.
- H+ + Malonyl-acyl-carrierprotein- + Palmitoyl-ACP → CO2 + ACP + 3-Oxooctadecanoyl-[acyl-carrier protein] in the cytosol. 3-oxoacyl-[acyl-carrier-protein] synthase (n-C18:0) (EC 2.3.1.179, 2.3.1.41), encoded by scaffold00002_371458_372717 or scaffold00010_36186_34948 or scaffold00018_9878_8634.
- H+ + NADPH + 3-Oxooctadecanoyl-[acyl-carrier protein] ⇌ NADP + R-3-Hydroxyoctadecanoyl-acyl-carrierprotein- in the cytosol. 3-oxoacyl-[acyl-carrier-protein] reductase (n-C18:0) (EC 1.1.1.100), encoded by scaffold00007_168353_167583.
- H+ + Malonyl-acyl-carrierprotein- + Hexadecenoyl-ACP → CO2 + ACP + 3-oxo-cis-vacc-11-enoyl-[acyl-carrier protein] in the cytosol. 3-oxoacyl-[acyl-carrier-protein] synthase (n-C18:1) (EC 2.3.1.179, 2.3.1.41), encoded by scaffold00002_371458_372717 or scaffold00010_36186_34948 or scaffold00018_9878_8634.
- H+ + NADPH + 3-oxo-cis-vacc-11-enoyl-[acyl-carrier protein] ⇌ NADP + (R)-3-hydroxy-cis-vacc-11-enoyl-[acyl-carrier protein] in the cytosol. 3-oxoacyl-[acyl-carrier-protein] reductase (n-C18:1) (EC 1.1.1.100), encoded by scaffold00007_168353_167583.
- 12 H+ + 8 NADPH + 4 Malonyl-acyl-carrierprotein- + Iso-C6:0 ACP → 4 CO2 + 4 H2O + 8 NADP + 4 ACP + Iso-C14:0 ACP in the cytosol. b-ketoacyl synthetase (Iso-C14:0) (EC 2.3.1.179, 2.3.1.41), encoded by scaffold00002_371458_372717 or scaffold00010_36186_34948 or scaffold00018_9878_8634.
- 12 H+ + 8 NADPH + 4 Malonyl-acyl-carrierprotein- + Iso-C7:0 ACP → 4 CO2 + 4 H2O + 8 NADP + 4 ACP + iso-C15:0 ACP in the cytosol. b-ketoacyl synthetase (Iso-C15:0) (EC 2.3.1.179, 2.3.1.41), encoded by scaffold00002_371458_372717 or scaffold00010_36186_34948 or scaffold00018_9878_8634.
- 15 H+ + 10 NADPH + 5 Malonyl-acyl-carrierprotein- + Fatty Acid (n-C5:0 ACP) → 5 CO2 + 5 H2O + 10 NADP + 5 ACP + pentadecanoyl-ACP (n-C15:0ACP) in the cytosol. b-ketoacyl synthetase (C15:0) (EC 2.3.1.179, 2.3.1.41), encoded by scaffold00002_371458_372717 or scaffold00010_36186_34948 or scaffold00018_9878_8634.
- 15 H+ + 10 NADPH + 5 Malonyl-acyl-carrierprotein- + Iso-C6:0 ACP → 5 CO2 + 5 H2O + 10 NADP + 5 ACP + Iso-C16:0 ACP in the cytosol. b-ketoacyl synthetase (Iso-C16:0) (EC 2.3.1.179, 2.3.1.41), encoded by scaffold00002_371458_372717 or scaffold00010_36186_34948 or scaffold00018_9878_8634.
- 18 H+ + 12 NADPH + 6 Malonyl-acyl-carrierprotein- + Fatty Acid (n-C5:0 ACP) → 6 CO2 + 6 H2O + 12 NADP + 6 ACP + heptadecanoyl-ACP (n-C17:0ACP) in the cytosol. b-ketoacyl synthetase (C17:0) (EC 2.3.1.179, 2.3.1.41), encoded by scaffold00002_371458_372717 or scaffold00010_36186_34948 or scaffold00018_9878_8634.
- H+ + Malonyl-acyl-carrierprotein- → CO2 + Acetyl-ACP in the cytosol. MALONYL-ACPDECARBOX-RXN (EC 2.3.1.179, 2.3.1.41), encoded by scaffold00002_371458_372717 or scaffold00010_36186_34948 or scaffold00018_9878_8634.
- H+ + Malonyl-acyl-carrierprotein- + Acetyl-ACP → CO2 + Acetoacetyl-ACP + ACP in the cytosol. Acyl-[acyl-carrier-protein]:malonyl-[acyl-carrier-protein] C-acyltransferase (decarboxylating) (EC 2.3.1.179, 2.3.1.41), encoded by scaffold00002_371458_372717 or scaffold00010_36186_34948 or scaffold00018_9878_8634.